cardiolipin biosynthesis III in Serinicoccus marinus
Subsystem of Serinicoccus-marinus (paromita98/RECONSTRUCTION-OF-GENOME-SCALE-METABOLIC-MODEL), a genome-scale metabolic model of Serinicoccus marinus. It holds 33 reactions.

reaction | equation | compartment | EC | gene rule | PMID
rxn06045_c0: CDPdiacylglycerol:sn-glycerol-3-phosphate 3-phosphatidyltransferase | Glycerol-3-phosphate + CDP-diacylglycerol <=> CMP + Phosphatidylglycerophosphate | cytosol | 2.7.8.5 | - | -
rxn06080_c0: Phosphatidylglycerophosphate phosphohydrolase | H2O + Phosphatidylglycerophosphate => Phosphate + H+ + Phosphatidylglycerol | cytosol | 3.1.3.27 | - | -
rxn10107_c0: Phosphatidylglycerol phosphate phosphatase (Ecoli) | H2O + Phosphatidylglycerophosphate => Phosphate + H+ + Phospatidylglycerol (Ecoli) | cytosol | 3.1.3.27 | - | -
rxn09108_c0: Phosphatidylglycerol synthase (n-C12:0) | Glycerol-3-phosphate + CDP-1,2-didodecanoylglycerol => CMP + Phosphatidylglycerophosphate didodecanoyl | cytosol | 2.7.8.5 | - | -
rxn09101_c0: phosphatidylglycerol phosphate phosphatase (n-C14:0) | H2O + Phosphatidylglycerophosphate didodecanoyl => Phosphate + H+ + Phosphatidylglycerol didodecanoyl | cytosol | 3.1.3.27 | - | -
rxn09109_c0: Phosphatidylglycerol synthase (n-C14:0) | Glycerol-3-phosphate + CDP-1,2-ditetradecanoylglycerol => CMP + Phosphatidylglycerophosphate ditetradecanoyl | cytosol | 2.7.8.5 | - | -
rxn09102_c0: phosphatidylglycerol phosphate phosphatase (n-C14:0) | H2O + Phosphatidylglycerophosphate ditetradecanoyl => Phosphate + H+ + Phosphatidylglycerol ditetradecanoyl | cytosol | 3.1.3.27 | - | -
rxn09110_c0: Phosphatidylglycerol synthase (n-C14:1) | Glycerol-3-phosphate + CDP-1,2-ditetradec-7-enoylglycerol => CMP + Phosphatidylglycerophosphate ditetradec-7-enoyl | cytosol | 2.7.8.5 | - | -
rxn09103_c0: phosphatidylglycerol phosphate phosphatase (n-C14:1) | H2O + Phosphatidylglycerophosphate ditetradec-7-enoyl => Phosphate + H+ + Phosphatidylglycerol ditetradec-7-enoyl | cytosol | 3.1.3.27 | - | -
rxn09111_c0: Phosphatidylglycerol synthase (n-C16:0) | Glycerol-3-phosphate + CDP-1,2-dihexadecanoylglycerol => CMP + Phosphatidylglycerophosphate dihexadecanoyl | cytosol | 2.7.8.5 | - | -
rxn09104_c0: phosphatidylglycerol phosphate phosphatase (n-C16:0) | H2O + Phosphatidylglycerophosphate dihexadecanoyl => Phosphate + H+ + Phosphatidylglycerol dihexadecanoyl | cytosol | 3.1.3.27 | - | -
rxn09112_c0: Phosphatidylglycerol synthase (n-C16:1) | Glycerol-3-phosphate + CDP-1,2-dihexadec-9-enoylglycerol => CMP + Phosphatidylglycerophosphate dihexadec-9-enoyl | cytosol | 2.7.8.5 | - | -
rxn09105_c0: phosphatidylglycerol phosphate phosphatase (n-C16:1) | H2O + Phosphatidylglycerophosphate dihexadec-9-enoyl => Phosphate + H+ + Phosphatidylglycerol dihexadec-9-enoyl | cytosol | 3.1.3.27 | - | -
rxn09113_c0: Phosphatidylglycerol synthase (n-C18:0) | Glycerol-3-phosphate + CDP-1,2-dioctadecanoylglycerol => CMP + Phosphatidylglycerophosphate dioctadecanoyl | cytosol | 2.7.8.5 | - | -
rxn09106_c0: phosphatidylglycerol phosphate phosphatase (n-C18:0) | H2O + Phosphatidylglycerophosphate dioctadecanoyl => Phosphate + H+ + Phosphatidylglycerol dioctadecanoyl | cytosol | 3.1.3.27 | - | -
rxn09114_c0: Phosphatidylglycerol synthase (n-C18:1) | Glycerol-3-phosphate + CDP-1,2-dioctadec-11-enoylglycerol => CMP + Phosphatidylglycerophosphate dioctadec-11-enoyl | cytosol | 2.7.8.5 | - | -
rxn09107_c0: phosphatidylglycerol phosphate phosphatase (n-C18:1) | H2O + Phosphatidylglycerophosphate dioctadec-11-enoyl => Phosphate + H+ + Phosphatidylglycerol dioctadec-11-enoyl | cytosol | 3.1.3.27 | - | -
rxn10259_c0: isoheptadecanoyl-CDPdiacylglycerol:sn-glycerol-3-phosphate 3-phosphatidyltransferase | Glycerol-3-phosphate + CDP-1,2-diisoheptadecanoylglycerol <=> CMP + Diisoheptadecanoylphosphatidylglycerophosphate | cytosol | 2.7.8.5 | - | -
rxn10265_c0: isoheptadecanoyl-Phosphatidylglycerophosphate phosphohydrolase | H2O + Diisoheptadecanoylphosphatidylglycerophosphate => Phosphate + H+ + Diisoheptadecanoylphosphatidylglycerol | cytosol | 3.1.3.27 | - | -
rxn10260_c0: anteisoheptadecanoyl-CDPdiacylglycerol:sn-glycerol-3-phosphate 3-phosphatidyltransferase | Glycerol-3-phosphate + CDP-1,2-dianteisoheptadecanoylglycerol <=> CMP + Dianteisoheptadecanoylphosphatidylglycerophosphate | cytosol | 2.7.8.5 | - | -
rxn10266_c0: anteisoheptadecanoyl-Phosphatidylglycerophosphate phosphohydrolase | H2O + Dianteisoheptadecanoylphosphatidylglycerophosphate => Phosphate + H+ + Dianteisoheptadecanoylphosphatidylglycerol | cytosol | 3.1.3.27 | - | -
rxn10261_c0: isotetradecanoyl-CDPdiacylglycerol:sn-glycerol-3-phosphate 3-phosphatidyltransferase | Glycerol-3-phosphate + CDP-1,2-diisotetradecanoylglycerol <=> CMP + Diisotetradecanoylphosphatidylglycerophosphate | cytosol | 2.7.8.5 | - | -
rxn10267_c0: isotetradecanoyl-Phosphatidylglycerophosphate phosphohydrolase | H2O + Diisotetradecanoylphosphatidylglycerophosphate => Phosphate + H+ + Diisotetradecanoylphosphatidylglycerol | cytosol | 3.1.3.27 | - | -
rxn10262_c0: isopentadecanoyl-CDPdiacylglycerol:sn-glycerol-3-phosphate 3-phosphatidyltransferase | Glycerol-3-phosphate + CDP-1,2-diisopentadecanoylglycerol <=> CMP + Diisopentadecanoylphosphatidylglycerophosphate | cytosol | 2.7.8.5 | - | -
rxn10268_c0: isopentadecanoyl-Phosphatidylglycerophosphate phosphohydrolase | H2O + Diisopentadecanoylphosphatidylglycerophosphate => Phosphate + H+ + Diisopentadecanoylphosphatidylglycerol | cytosol | 3.1.3.27 | - | -
rxn10263_c0: anteisopentadecanoyl-CDPdiacylglycerol:sn-glycerol-3-phosphate 3-phosphatidyltransferase | Glycerol-3-phosphate + CDP-1,2-dianteisopentadecanoylglycerol <=> CMP + Dianteisopentadecanoylphosphatidylglycerophosphate | cytosol | 2.7.8.5 | - | -
rxn10269_c0: anteisopentadecanoyl-Phosphatidylglycerophosphate phosphohydrolase | H2O + Dianteisopentadecanoylphosphatidylglycerophosphate => Phosphate + H+ + Dianteisopentadecanoylphosphatidylglycerol | cytosol | 3.1.3.27 | - | -
rxn10264_c0: isohexadecanoyl-CDPdiacylglycerol:sn-glycerol-3-phosphate 3-phosphatidyltransferase | Glycerol-3-phosphate + CDP-1,2-diisohexadecanoylglycerol <=> CMP + Diisohexadecanoylphosphatidylglycerophosphate | cytosol | 2.7.8.5 | - | -
rxn10270_c0: isohexadecanoyl-Phosphatidylglycerophosphate phosphohydrolase | H2O + Diisohexadecanoylphosphatidylglycerophosphate => Phosphate + H+ + Diisohexadecanoylphosphatidylglycerol | cytosol | 3.1.3.27 | - | -
rxn20527_c0: PGP phosphatase | H2O + phosphatidylglycerolphosphate (1-oleoyl, 2-palmitoyl) => Phosphate + (2S)-2,3-dihydroxypropyl (2R)-2-(hexadecanoyloxy)-3-[(9Z)-octadec-9-enoyloxy]propyl phosphate | cytosol | 3.1.3.27 | - | -
rxn36936_c0: phosphatidylglycerol phosphatase | H2O + phosphatidylglycerolphosphate (1,2-di-stearoyl) => Phosphate + phosphatidylglycerol (dioctadecanoyl, n-C18:0) | cytosol | 3.1.3.27 | - | -
rxn36937_c0: phosphatidylglycerol phosphatase | H2O + 1,2-dipalmitoyl-phosphatidylglycerol-phosphate => Phosphate + (2R)-2,3-bis(hexadecanoyloxy)propyl (2S)-2,3-dihydroxypropyl phosphate | cytosol | 3.1.3.27 | - | -
rxn36938_c0: phosphatidylglycerol phosphatase | H2O + Phosphatidylglycerophosphate (dihexadec-9-enoyl, n-C16:1) => Phosphate + phosphatidylglycerol (dihexadec-9-enoyl, n-C16:1) | cytosol | 3.1.3.27 | - | -